Amino sugar and nucleotide sugar metabolism in Desulfovibrio piger ATCC 29098
Subsystem of . (ModelSEED/MicrobiomeNotebooks), a genome-scale metabolic model of Desulfovibrio piger ATCC 29098. It holds 8 reactions and 7 genes.
The model file names no subsystems; reactions are grouped by the subsystem or pathway that their identifiers have in BiGG, VMH, KEGG or MetaCyc, so a group may be only a fragment of its pathway.

1. CDPglucose 4,6-hydro-lyase (rxn01750_c0), EC 4.2.1.45
   CDP-glucose -> H2O + CDP-4-dehydro-6-deoxy-D-glucose  (cytosol)
   Genes: OLCEDN_08825 or OLCEDN_08825

2. UDP-N-acetylmuramate:NADP+ oxidoreductase (rxn02285_c0), EC 1.1.1.158, 1.3.1.98
   NADP + UDP-MurNAc <-> NADPH + H+ + UDP-N-acetylglucosamine enolpyruvate  (cytosol)
   Genes: OLCEDN_02825 or OLCEDN_02825

3. Acetyl-CoA:D-glucosamine-1-phosphate N-acetyltransferase (rxn03638_c0), EC 2.3.1.157
   Acetyl-CoA + D-Glucosamine1-phosphate -> CoA + H+ + N-Acetyl-D-glucosamine1-phosphate  (cytosol)
   Genes: OLCEDN_06630 and OLCEDN_06630

4. UTP:N-acetyl-alpha-D-glucosamine-1-phosphate uridylyltransferase (rxn00293_c0), EC 2.7.7.23
   UTP + N-Acetyl-D-glucosamine1-phosphate -> PPi + UDP-N-acetylglucosamine  (cytosol)
   Genes: OLCEDN_06630 and OLCEDN_06630

5. UDP-N-acetyl-D-glucosamine 4-epimerase (rxn00295_c0), EC 5.1.3.2, 5.1.3.7
   UDP-N-acetylglucosamine <-> UDP-N-acetyl-D-galactosamine  (cytosol)
   Genes: OLCEDN_11155

6. Phosphoenolpyruvate:UDP-N-acetyl-D-glucosamine 1-carboxyvinyl-transferase (rxn00461_c0), EC 2.5.1.7
   UDP-N-acetylglucosamine + Phosphoenolpyruvate -> Phosphate + UDP-N-acetylglucosamine enolpyruvate  (cytosol)
   Genes: OLCEDN_08380

7. UDP-N-acetyl-D-glucosamine:NAD+ 6-oxidoreductase (rxn00298_c0), EC 1.1.1.136
   H2O + 2 NAD + UDP-N-acetylglucosamine <-> 2 NADH + 3 H+ + UDP-N-acetyl-D-glucosaminouronate  (cytosol)
   Genes: OLCEDN_12670

8. D-Glucosamine 1-phosphate 1,6-phosphomutase (rxn01485_c0), EC 5.4.2.10
   D-Glucosamine1-phosphate <-> D-Glucosamine phosphate  (cytosol)
   Genes: OLCEDN_07525